De Novo Triacylglycerol Biosynthesis TG(18:1(9Z)/18:3(6Z,9Z,12Z)/20:2(11Z,14Z)) (SMP0090446, PW091466)

Organism: Rattus norvegicus
Category: Metabolic

Reactions
1. NADH + Dihydroxyacetone phosphate + Hydrogen Ion => NAD + Glycerol 3-phosphate; enzyme: Glycerol-3-phosphate dehydrogenase [NAD(+)], cytoplasmic (Gpd1l)
2. Oleoyl-CoA + Glycerol 3-phosphate => Coenzyme A + LPA(18:1(9Z)/0:0); enzyme: Glycerol-3-phosphate acyltransferase 2, mitochondrial (Gpat2)
3. Transport: LPA(18:1(9Z)/0:0) [Mitochondrial Outer Membrane] => LPA(18:1(9Z)/0:0) [Endoplasmic Reticulum Membrane]
4. LPA(18:1(9Z)/0:0) + gamma-Linolenoyl-CoA => Coenzyme A + PA(18:1(9Z)/18:3(6Z,9Z,12Z)); enzyme: 1-acylglycerol-3-phosphate O-acyltransferase 1
5. Water + PA(18:1(9Z)/18:3(6Z,9Z,12Z)) => DG(18:1(9Z)/18:3(6Z,9Z,12Z)/0:0) + Phosphate; enzyme: Lipin 2
6. DG(18:1(9Z)/18:3(6Z,9Z,12Z)/0:0) + Eicosadienoyl-CoA => Coenzyme A + TG(18:1(9Z)/18:3(6Z,9Z,12Z)/20:2(11Z,14Z)); enzyme: Diacylglycerol O-acyltransferase (Dgat1)

Linked pathways
Glycolysis via Dihydroxyacetone phosphate

Proteins
Glycerol-3-phosphate dehydrogenase [NAD(+)] (Gpd1l, D3ZAP9); Glycerol-3-phosphate acyltransferase 2, mitochondrial (Gpat2, D3ZI76); 1-acylglycerol-3-phosphate O-acyltransferase 1; Lipin 2; Diacylglycerol O-acyltransferase 1 (Dgat1, Q9ERM3)

Metabolites
Coenzyme A; DG(18:1(9Z)/18:3(6Z,9Z,12Z)/0:0); Dihydroxyacetone phosphate; Eicosadienoyl-CoA; Glycerol 3-phosphate; Hydrogen Ion; LPA(18:1(9Z)/0:0); NAD; NADH; Oleoyl-CoA; PA(18:1(9Z)/18:3(6Z,9Z,12Z)); Phosphate; TG(18:1(9Z)/18:3(6Z,9Z,12Z)/20:2(11Z,14Z)); Water; gamma-Linolenoyl-CoA

Description
A triglyceride (TG, triacylglycerol, TAG, or triacylglyceride) is an ester derived from glycerol and three fatty acids. Triglycerides are the main constituents of body fat in humans and other animals, as well as vegetable fat. They are also present in the blood to enable the bidirectional transference of adipose fat and blood glucose from the liver, and are a major component of human skin oils (Wikipedia). De novo biosynthesis of triglycerides is also known as the phosphatidic acid pathway, and it is mainly associated with the liver and adipose tissue. All membrane-localized enzymes are coloured dark green in the image. First, dihydroxyacetone phosphate (or glycerone phosphate) from glycolysis is used by the cytosolic enzyme glycerol-3-phosphate dehydrogenase [NAD(+)] to synthesize sn-glycerol 3-phosphate. Second, the mitochondrial outer membrane enzyme glycerol-3-phosphate acyltransferase esterifies an acyl-group to the sn-1 position of sn-glycerol 3-phosphate to form 1-acyl-sn-glycerol 3-phosphate (lysophosphatidic acid or LPA). The next three steps are localized to the endoplasmic reticulum membrane. The enzyme 1-acyl-sn-glycerol-3-phosphate acyltransferase converts LPA into phosphatidic acid (1,2-diacyl-sn-glycerol 3-phosphate) by esterifying an acyl-group to the sn-2 position of the glycerol backbone. Next, magnesium-dependent phosphatidate phosphatase catalyzes the conversion of phosphatidic acid into diacylglycerol. Last, the enzyme diacylglycerol O-acyltransferase synthesizes triacylglycerol from diacylglycerol and a fatty acyl-CoA.